iCN718 strain model 470.3356, a genome-scale metabolic model of Acinetobacter baumannii strain 470.3356: subsystems with one or two reactions

1. UDPglucose 6-dehydrogenase, EC 1.1.1.22
   H2O + 2 NAD+ + UDPglucose <=> 3 H+ + 2 NADH + UDP-D-glucuronate  (cytosol)
   Genes: ABAYE3802
Subsystem: Pentose and glucuronate interconversions

1. UTP-glucose-1-phosphate uridylyltransferase (irreversible), EC 2.7.7.64, 2.7.7.9
   D-Glucose 1-phosphate + H+ + UTP C9H11N2O15P3 <=> Diphosphate + UDPglucose  (cytosol)
   Genes: ABAYE3803
2. UDPglucose 4-epimerase, EC 5.1.3.2
   UDPglucose <=> UDPgalactose  (cytosol)
   Genes: ABAYE1562
Subsystem: Galactose metabolism

1. Aldehyde dehydrogenase  D Glucuronolactone  NADH, EC 1.2.1.3
   D Glucurone C6H8O6 + 2 H2O + NAD+ <=> D-Glucarate + 3 H+ + NADH  (cytosol)
   Genes: ABAYE1028 or ABAYE1460 or ABAYE2333 or ABAYE2837
Subsystem: Ascorbate and aldarate metabolism

1. Methylmalonate-semialdehyde dehydrogenase (malonic semialdehyde), EC 1.2.1, 1.2.1.18, 1.2.1.27
   CoA + Malonate semialdehyde + NAD+ => Acetyl-CoA + CO2 + NADH  (cytosol)
   Genes: ABAYE1296 or ABAYE3768
Subsystem: Inositol metabolism

1. Taurine dioxygenase, EC 1.14.11.17
   2-Oxoglutarate + O2 + Taurine C2H7NO3S => Aminoacetaldehyde + CO2 + H+ + Sulfite + Succinate  (cytosol)
   Genes: ABAYE2209
Subsystem: Taurine and hypotaurine metabolism

1. GMNA
   D glutamine => D-Glutamate + Ammonium  (cytosol)
   Genes: ABAYE2832 or ABAYE2188
2. Glutamate racemase, EC 5.1.1.3
   D-Glutamate <=> L-Glutamate  (cytosol)
   Genes: ABAYE0082 or ABAYE3395
Subsystem: D-Glutamine and D-glutamate metabolism

1. Alanine racemase, EC 5.1.1.1
   L-Alanine <=> D-Alanine  (cytosol)
   Genes: ABAYE1380 or ABAYE3773
2. D-alanine-D-alanine ligase (reversible), EC 6.3.2.4
   2 D-Alanine + ATP C10H12N5O13P3 => ADP C10H12N5O10P2 + D-Alanyl-D-alanine + H+ + Phosphate  (cytosol)
   Genes: ABAYE0150
Subsystem: D-Alanine metabolism

1. Folate reductase, EC 1.5.1.3
   7,8-Dihydrofolate + NADP+ => Folate + NADPH  (cytosol)
   Genes: ABAYE3315 or ABAYE3644
Subsystem: Coenzymes and prosthetic groups

1. ATP maintenance requirement, EC 3.6.1.15, 3.6.1.3, 3.6.1.5
   ATP C10H12N5O13P3 + H2O => ADP C10H12N5O10P2 + H+ + Phosphate  (cytosol)
2. BIOMASS__3
   46 ATP C10H12N5O13P3 + 0.03 Cav c + 0.02 Lipids c + 0.005 Lps c + 0.027 Peptido + 0.04 Phospholipid c + 0.6 protein + 0.19 RNA c => 46 ADP C10H12N5O10P2 + Biomass: total + 46 Phosphate  (cytosol)
Subsystem: Biomass and maintenance functions

1. Maltose transport in via proton symport
   H+ [extracellular space] + Maltose C12H22O11 [extracellular space] => H+ [cytosol] + Maltose C12H22O11 [cytosol]
Subsystem: IMAL transport

1. D-fructose transport via PEP:Pyr PTS
   D-Fructose [extracellular space] + Phosphoenolpyruvate [cytosol] => D-Fructose 1-phosphate [cytosol] + Pyruvate [cytosol]
Subsystem: FRU transport

1. D-glucose transport via ABC system, EC 3.6.3.17
   ATP C10H12N5O13P3 [cytosol] + D-Glucose [extracellular space] + H2O [cytosol] => ADP C10H12N5O10P2 [cytosol] + D-Glucose [cytosol] + H+ [cytosol] + Phosphate [cytosol]
Subsystem: GLC transport

1. D gluconate transport via proton symport
   D Gluconate C6H11O7 [extracellular space] + H+ [extracellular space] => D Gluconate C6H11O7 [cytosol] + H+ [cytosol]
Subsystem: GLUC transport

1. Maltose transport via ABC system, EC 3.6.3.19
   ATP C10H12N5O13P3 [cytosol] + H2O [cytosol] + Maltose C12H22O11 [extracellular space] => ADP C10H12N5O10P2 [cytosol] + H+ [cytosol] + Maltose C12H22O11 [cytosol] + Phosphate [cytosol]
Subsystem: MLT transport

1. Mannitol transport via PEP:Pyr PTS
   D-Mannitol [extracellular space] + Phosphoenolpyruvate [cytosol] => D-Mannitol 1-phosphate [cytosol] + Pyruvate [cytosol]
Subsystem: MNT transport

1. N-Acetyl-D-glucosamine transport via PEP:Pyr PTS
   N-Acetyl-D-glucosamine [extracellular space] + Phosphoenolpyruvate [cytosol] => N-Acetyl-D-glucosamine 6-phosphate [cytosol] + Pyruvate [cytosol]
Subsystem: NAGA transport

1. Sucrose transport in via ABC transport
   ATP C10H12N5O13P3 [cytosol] + H2O [cytosol] + Sucrose C12H22O11 [extracellular space] => ADP C10H12N5O10P2 [cytosol] + H+ [cytosol] + Phosphate [cytosol] + Sucrose C12H22O11 [cytosol]
Subsystem: SUC transport

1. Trehalose transport in via proton symporter
   H+ [extracellular space] + Trehalose [extracellular space] => H+ [cytosol] + Trehalose [cytosol]
Subsystem: TRE transport

1. D Glycerate 2 phosphate transport inout via proton symport
   D-Glycerate 2-phosphate [extracellular space] + H+ [extracellular space] => D-Glycerate 2-phosphate [cytosol] + H+ [cytosol]
Subsystem: 2PG transport

1. 3 Phospho D glycerate transport inout via proton symport
   3-Phospho-D-glycerate [extracellular space] + H+ [extracellular space] => 3-Phospho-D-glycerate [cytosol] + H+ [cytosol]
Subsystem: 3PG transport

1. 2 oxoglutarate reversible transport via symport
   2-Oxoglutarate [extracellular space] + H+ [extracellular space] => 2-Oxoglutarate [cytosol] + H+ [cytosol]
   Genes: ABAYE0815
Subsystem: AKG transport

1. Citrate reversible transport via symport
   Citrate [extracellular space] + H+ [extracellular space] => Citrate [cytosol] + H+ [cytosol]
Subsystem: CIT transport

1. Formate transport via diffusion
   Formate [extracellular space] => Formate [cytosol]
Subsystem: FORMATE transport

1. Isocitrate transport inout via proton symport
   H+ [extracellular space] + Isocitrate [extracellular space] => H+ [cytosol] + Isocitrate [cytosol]
Subsystem: ICIT transport

1. Malate transport via proton symport (2 H)
   2 H+ [extracellular space] + L-Malate [extracellular space] => 2 H+ [cytosol] + L-Malate [cytosol]
   Genes: ABAYE1360 or ABAYE1202
2. SUCMALt
   L-Malate [cytosol] + Succinate [extracellular space] <=> L-Malate [extracellular space] + Succinate [cytosol]
Subsystem: MAL transport

1. Succinate transport via proton symport
   H+ [extracellular space] + Succinate [extracellular space] => H+ [cytosol] + Succinate [cytosol]
   Genes: ABAYE2858
2. Succinate transport via ABC system
   ATP C10H12N5O13P3 [cytosol] + H2O [cytosol] + Succinate [extracellular space] => ADP C10H12N5O10P2 [cytosol] + H+ [cytosol] + Phosphate [cytosol] + Succinate [cytosol]
Subsystem: SUCC transport

1. Glycolate transport via diffusion
   Glycolate C2H3O3 [extracellular space] => Glycolate C2H3O3 [cytosol]
Subsystem: GLYCOLATE transport

1. Nitrate transport, extracellular
   Nitrate [extracellular space] => Nitrate [cytosol]
   Genes: ABAYE1150 or ABAYE1725 or ABAYE1768 or ABAYE1785
Subsystem: NO3 transport

1. Phosphate transport in/out via three Na+ symporter
   3 Sodium [extracellular space] + Phosphate [extracellular space] => 3 Sodium [cytosol] + Phosphate [cytosol]
   Genes: ABAYE3171
Subsystem: PI transport

1. Sulfate transport via ABC system, EC 3.6.3.25
   ATP C10H12N5O13P3 [cytosol] + H2O [cytosol] + Sulfate [extracellular space] => ADP C10H12N5O10P2 [cytosol] + H+ [cytosol] + Phosphate [cytosol] + Sulfate [cytosol]
   Genes: ABAYE0928 and ABAYE0926 and ABAYE0930 and ABAYE0927
Subsystem: SLF transport

1. L-aspartate transport via ABC system, EC 3.6.3.21
   L-Aspartate [extracellular space] + ATP C10H12N5O13P3 [cytosol] + H2O [cytosol] => ADP C10H12N5O10P2 [cytosol] + L-Aspartate [cytosol] + H+ [cytosol] + Phosphate [cytosol]
   Genes: artP and ABAYE2160 and ABAYE2161 and ABAYE2159
2. L aspartate reversible transport via proton symport
   L-Aspartate [extracellular space] + H+ [extracellular space] => L-Aspartate [cytosol] + H+ [cytosol]
   Genes: ABAYE3346
Subsystem: ASP transport

1. L-cysteine transport via ABC system, EC 3.6.3.21
   ATP C10H12N5O13P3 [cytosol] + L-Cysteine [extracellular space] + H2O [cytosol] => ADP C10H12N5O10P2 [cytosol] + L-Cysteine [cytosol] + H+ [cytosol] + Phosphate [cytosol]
2. L cysteine reversible transport via proton symport
   L-Cysteine [extracellular space] + H+ [extracellular space] => L-Cysteine [cytosol] + H+ [cytosol]
Subsystem: CYS transport

1. D-alanine transport via proton symport
   D-Alanine [extracellular space] + H+ [extracellular space] => D-Alanine [cytosol] + H+ [cytosol]
Subsystem: DALA transport

1. D glutamate transport in via proton symport
   D-Glutamate [extracellular space] + H+ [extracellular space] => D-Glutamate [cytosol] + H+ [cytosol]
Subsystem: DGLU transport

1. L-histidine transport via ABC system, EC 3.6.3.21
   ATP C10H12N5O13P3 [cytosol] + H2O [cytosol] + L-Histidine [extracellular space] => ADP C10H12N5O10P2 [cytosol] + H+ [cytosol] + L-Histidine [cytosol] + Phosphate [cytosol]
   Genes: ABAYE1177 or ABAYE1180 or ABAYE1179 or ABAYE1178
2. L histidine reversible transport via proton symport
   H+ [extracellular space] + L-Histidine [extracellular space] => H+ [cytosol] + L-Histidine [cytosol]
Subsystem: HIS transport

1. L-isoleucine transport via ABC system
   ATP C10H12N5O13P3 [cytosol] + H2O [cytosol] + L-Isoleucine [extracellular space] => ADP C10H12N5O10P2 [cytosol] + H+ [cytosol] + L-Isoleucine [cytosol] + Phosphate [cytosol]
2. L isoleucine reversible transport via proton symport
   H+ [extracellular space] + L-Isoleucine [extracellular space] => H+ [cytosol] + L-Isoleucine [cytosol]
   Genes: ABAYE1619
Subsystem: ILE transport

1. L-leucine transport via ABC system
   ATP C10H12N5O13P3 [cytosol] + H2O [cytosol] + L-Leucine [extracellular space] => ADP C10H12N5O10P2 [cytosol] + H+ [cytosol] + L-Leucine [cytosol] + Phosphate [cytosol]
2. L leucine reversible transport via proton symport
   H+ [extracellular space] + L-Leucine [extracellular space] => H+ [cytosol] + L-Leucine [cytosol]
   Genes: ABAYE1619
Subsystem: LEU transport

1. L-lysine transport via ABC system, EC 3.6.3.21
   ATP C10H12N5O13P3 [cytosol] + H2O [cytosol] + L-Lysine [extracellular space] => ADP C10H12N5O10P2 [cytosol] + H+ [cytosol] + L-Lysine [cytosol] + Phosphate [cytosol]
   Genes: ABAYE2253
2. L lysine transport out via proton antiport reversible
   H+ [extracellular space] + L-Lysine [cytosol] <=> H+ [cytosol] + L-Lysine [extracellular space]
   Genes: ABAYE0237 or ABAYE2263 or ABAYE2673 or ABAYE1306
Subsystem: LYS transport

1. L-methionine transport via ABC system
   ATP C10H12N5O13P3 [cytosol] + H2O [cytosol] + L-Methionine [extracellular space] => ADP C10H12N5O10P2 [cytosol] + H+ [cytosol] + L-Methionine [cytosol] + Phosphate [cytosol]
   Genes: (ABAYE1365 or ABAYE2168 or ABAYE2167 or ABAYE2638) and (ABAYE2170 or ABAYE1363)
2. L methionine reversible transport via proton symport
   H+ [extracellular space] + L-Methionine [extracellular space] => H+ [cytosol] + L-Methionine [cytosol]
Subsystem: MET transport

1. L phenylalanine reversible transport via proton symport
   H+ [extracellular space] + L-Phenylalanine [extracellular space] => H+ [cytosol] + L-Phenylalanine [cytosol]
   Genes: ABAYE1600 and (ABAYE1031 or ABAYE0069 or ABAYE0720)
2. L-phenylalanine transport via diffusion (extracellular to cytosol)
   L-Phenylalanine [extracellular space] => L-Phenylalanine [cytosol]
Subsystem: PHE transport

1. L-serine transport via ABC system
   ATP C10H12N5O13P3 [cytosol] + H2O [cytosol] + L-Serine [extracellular space] => ADP C10H12N5O10P2 [cytosol] + H+ [cytosol] + Phosphate [cytosol] + L-Serine [cytosol]
2. L serine reversible transport via proton symport
   H+ [extracellular space] + L-Serine [extracellular space] => H+ [cytosol] + L-Serine [cytosol]
Subsystem: SER transport

1. L-threonine transport via ABC system
   ATP C10H12N5O13P3 [cytosol] + H2O [cytosol] + L-Threonine [extracellular space] => ADP C10H12N5O10P2 [cytosol] + H+ [cytosol] + Phosphate [cytosol] + L-Threonine [cytosol]
2. L threonine reversible transport via proton symport
   H+ [extracellular space] + L-Threonine [extracellular space] => H+ [cytosol] + L-Threonine [cytosol]
Subsystem: THR transport

1. L tryptophan reversible transport via proton symport
   H+ [extracellular space] + L-Tryptophan [extracellular space] => H+ [cytosol] + L-Tryptophan [cytosol]
   Genes: ABAYE1031 or ABAYE0069 or ABAYE0720
Subsystem: TRP transport

1. L tyrosine reversible transport via proton symport
   H+ [extracellular space] + L-Tyrosine [extracellular space] => H+ [cytosol] + L-Tyrosine [cytosol]
   Genes: ABAYE1031 or ABAYE0069 or ABAYE0720
2. L-tyrosine transport
   L-Tyrosine [extracellular space] => L-Tyrosine [cytosol]
Subsystem: TYR transport

1. L-valine transport via ABC system
   ATP C10H12N5O13P3 [cytosol] + H2O [cytosol] + L-Valine [extracellular space] => ADP C10H12N5O10P2 [cytosol] + H+ [cytosol] + Phosphate [cytosol] + L-Valine [cytosol]
2. L valine reversible transport via proton symport
   H+ [extracellular space] + L-Valine [extracellular space] => H+ [cytosol] + L-Valine [cytosol]
   Genes: ABAYE1619
Subsystem: VAL transport

1. D-serine transport via proton symport
   H+ [extracellular space] + D-Serine [extracellular space] => H+ [cytosol] + D-Serine [cytosol]
Subsystem: DSER transport

1. Ornithine transport via ABC system, EC 3.6.3.21
   ATP C10H12N5O13P3 [cytosol] + H2O [cytosol] + Ornithine [extracellular space] => ADP C10H12N5O10P2 [cytosol] + H+ [cytosol] + Ornithine [cytosol] + Phosphate [cytosol]
   Genes: ABAYE2253
Subsystem: ORN transport

1. Putrescine transport via ABC system, EC 3.6.3.31
   ATP C10H12N5O13P3 [cytosol] + H2O [cytosol] + Putrescine [extracellular space] => ADP C10H12N5O10P2 [cytosol] + H+ [cytosol] + Phosphate [cytosol] + Putrescine [cytosol]
Subsystem: PTRC transport

1. Spermidine transport via ABC system, EC 3.6.3.31
   ATP C10H12N5O13P3 [cytosol] + H2O [cytosol] + Spermidine [extracellular space] => ADP C10H12N5O10P2 [cytosol] + H+ [cytosol] + Phosphate [cytosol] + Spermidine [cytosol]
Subsystem: SPRMD transport

1. Urea transport via facilitate diffusion
   Urea CH4N2O [extracellular space] => Urea CH4N2O [cytosol]
Subsystem: UREA transport

1. Choline transport via proton symport
   Choline C5H14NO [extracellular space] + H+ [extracellular space] => Choline C5H14NO [cytosol] + H+ [cytosol]
   Genes: ABAYE2963 or (ABAYE2864 or ABAYE2865 or ABAYE0190)
Subsystem: CHOLINE transport

1. Adenosine transport in via proton symport
   Adenosine [extracellular space] + H+ [extracellular space] => Adenosine [cytosol] + H+ [cytosol]
Subsystem: ADN transport

1. Cytidine transport in via proton symport
   Cytidine [extracellular space] + H+ [extracellular space] => Cytidine [cytosol] + H+ [cytosol]
Subsystem: CYTD transport

1. Deoxyadenosine transport in via proton symport
   Deoxyadenosine [extracellular space] + H+ [extracellular space] => Deoxyadenosine [cytosol] + H+ [cytosol]
Subsystem: DA transport

1. Deoxycytidine transport in via proton symport
   Deoxycytidine [extracellular space] + H+ [extracellular space] => Deoxycytidine [cytosol] + H+ [cytosol]
Subsystem: DC transport

1. Deoxyguanosine transport in via proton symport
   Deoxyguanosine [extracellular space] + H+ [extracellular space] => Deoxyguanosine [cytosol] + H+ [cytosol]
Subsystem: DG transport

1. Thymidine transport in via proton symport
   H+ [extracellular space] + Thymidine C10H14N2O5 [extracellular space] => H+ [cytosol] + Thymidine C10H14N2O5 [cytosol]
Subsystem: DT transport

1. Deoxyuridine transport in via proton symport
   Deoxyuridine [extracellular space] + H+ [extracellular space] => Deoxyuridine [cytosol] + H+ [cytosol]
Subsystem: DU transport

1. Guanosine transport in via proton symport
   Guanosine [extracellular space] + H+ [extracellular space] => Guanosine [cytosol] + H+ [cytosol]
Subsystem: GSN transport

1. Uridine transport in via proton symport
   H+ [extracellular space] + Uridine [extracellular space] => H+ [cytosol] + Uridine [cytosol]
Subsystem: URI transport

1. Cytosine transport in via proton symport
   Cytosine [extracellular space] + H+ [extracellular space] => Cytosine [cytosol] + H+ [cytosol]
   Genes: ABAYE2331 or ABAYE2145
Subsystem: CT transport

1. Xanthine transport in via proton symport
   H+ [extracellular space] + Xanthine [extracellular space] => H+ [cytosol] + Xanthine [cytosol]
   Genes: ABAYE0645
Subsystem: XAN transport

1. Uracil transport in via proton symport
   H+ [extracellular space] + Uracil [extracellular space] => H+ [cytosol] + Uracil [cytosol]
   Genes: ABAYE0027 or (ABAYE2331 or ABAYE2145)
Subsystem: URA transport

1. Taurine transport via ABC system, EC 3.6.3.36
   ATP C10H12N5O13P3 [cytosol] + H2O [cytosol] + Taurine C2H7NO3S [extracellular space] => ADP C10H12N5O10P2 [cytosol] + H+ [cytosol] + Phosphate [cytosol] + Taurine C2H7NO3S [cytosol]
   Genes: tauB or ABAYE2210 or ABAYE2212 or ((ABAYE3841 or ABAYE3840) and ABAYE3843 and ssuB)
Subsystem: TR transport

1. Ethanolamine transport inout via proton symport
   Ethanolamine [extracellular space] + H+ [extracellular space] => Ethanolamine [cytosol] + H+ [cytosol]
Subsystem: ETHA transport

1. Glycine betaine transport via ABC system
   ATP C10H12N5O13P3 [cytosol] + Glycine betaine [extracellular space] + H2O [cytosol] => ADP C10H12N5O10P2 [cytosol] + Glycine betaine [cytosol] + H+ [cytosol] + Phosphate [cytosol]
   Genes: ABAYE3090
Subsystem: BETAINE transport

1. Benzoate transport (diffusion)
   Benzoate [extracellular space] => Benzoate [cytosol]
Subsystem: BZ transport

1. GGGTPP1
   N-Carbamoyl-beta-alanine + L-Glutamate + H+ => Gamma-Glutamyl-beta-cyanoalanine  (cytosol)
   Genes: ABAYE2905
2. GGGTPP2
   3-Aminopropiononitrile + L-Glutamate + H+ => Gamma-Glutamyl-beta-aminopropiononitrile  (cytosol)
   Genes: ABAYE2905
Subsystem: Cyanoamino acid metabolism

1. Acetolactate synthase (step 1)
   H+ + Pyruvate + Thiamine diphosphate => 2-(alpha-Hydroxyethyl)thiamine diphosphate + CO2  (cytosol)
Subsystem: Glycolysis/Gluconeogensis/Butanoate metabolism

1. NONACP
   3 Malonyl-[acyl-carrier protein] + 6 NADPH + Propanoyl-ACP => 3 Acyl carrier protein + 3 CO2 + 6 NADP+ + Nonanoyl-ACP  (cytosol)
   Genes: ABAYE1514 or ABAYE1706 or ABAYE2246 or (ABAYE2992 and ABAYE3250 and ABAYE2951 and ABAYE2562 and ABAYE1586)
Subsystem: Fatty acid biosynthesis             (nonanoic acid; c9:0)

1. DECACP
   Acetyl-ACP + 4 Malonyl-[acyl-carrier protein] + 8 NADPH => 4 Acyl carrier protein + 4 CO2 + Decanoyl acyl carrier protein + 8 NADP+  (cytosol)
   Genes: ABAYE1514 or ABAYE1706 or ABAYE2246 or (ABAYE2992 and ABAYE3250 and ABAYE2951 and ABAYE2562 and ABAYE1586)
Subsystem: Fatty acid biosynthesis             (decanoic acid; c10:0)

1. UNDACP
   4 Malonyl-[acyl-carrier protein] + 8 NADPH + Propanoyl-ACP => 4 Acyl carrier protein + 4 CO2 + 8 NADP+ + Undecanoyl-ACP  (cytosol)
   Genes: ABAYE1514 or ABAYE1706 or ABAYE2246 or (ABAYE2992 and ABAYE3250 and ABAYE2951 and ABAYE2562 and ABAYE1586)
Subsystem: Fatty acid biosynthesis         (undecanoic acid; c11:0)

1. DODECACP
   Acetyl-ACP + 5 Malonyl-[acyl-carrier protein] + 10 NADPH => 5 Acyl carrier protein + 5 CO2 + Dodecanoyl-ACP + 10 NADP+  (cytosol)
   Genes: ABAYE1514 or ABAYE1706 or ABAYE2246 or (ABAYE2992 and ABAYE3250 and ABAYE2951 and ABAYE2562 and ABAYE1586)
Subsystem: Fatty acid biosynthesis         (dodecanoic acid; c12:0)

1. TRIACP
   5 Malonyl-[acyl-carrier protein] + 10 NADPH + Propanoyl-ACP => 5 Acyl carrier protein + 5 CO2 + 10 NADP+ + Tridecanoyl-ACP  (cytosol)
   Genes: ABAYE1514 or ABAYE1706 or ABAYE2246 or (ABAYE2992 and ABAYE3250 and ABAYE2951 and ABAYE2562 and ABAYE1586)
Subsystem: Fatty acid biosynthesis           (tridecanoic acid; c13:0)

1. TETACP
   Acetyl-ACP + 6 Malonyl-[acyl-carrier protein] + 12 NADPH => 6 Acyl carrier protein + 6 CO2 + 12 NADP+ + Tetradecanoyl-ACP  (cytosol)
   Genes: ABAYE1514 or ABAYE1706 or ABAYE2246 or (ABAYE2992 and ABAYE3250 and ABAYE2951 and ABAYE2562 and ABAYE1586)
Subsystem: Fatty acid biosynthesis       (tetradecanoic acid; c14:0)

1. PENACP
   6 Malonyl-[acyl-carrier protein] + 12 NADPH + Propanoyl-ACP => 6 Acyl carrier protein + 6 CO2 + 12 NADP+ + Pentadecanoyl-ACP  (cytosol)
   Genes: ABAYE1514 or ABAYE1706 or ABAYE2246 or (ABAYE2992 and ABAYE3250 and ABAYE2951 and ABAYE2562 and ABAYE1586)
Subsystem: Fatty acid biosynthesis     (pentadecanoic acid; c15:0)

1. PENEACP
   6 Malonyl-[acyl-carrier protein] + 11 NADPH + Propanoyl-ACP => 6 Acyl carrier protein + 6 CO2 + 11 NADP+ + Pentadecenoyl-ACP  (cytosol)
   Genes: ABAYE1514 or ABAYE1706 or ABAYE2246 or (ABAYE2992 and ABAYE3250 and ABAYE2951 and ABAYE2562 and ABAYE1586)
Subsystem: Fatty acid biosynthesis     (pentadecenoic acid; c15:1)

1. HEXACP
   Acetyl-ACP + 7 Malonyl-[acyl-carrier protein] + 14 NADPH => 7 Acyl carrier protein + 7 CO2 + Hexanoyl acyl carrier protein + 14 NADP+  (cytosol)
   Genes: ABAYE1514 or ABAYE1706 or ABAYE2246 or (ABAYE2992 and ABAYE3250 and ABAYE2951 and ABAYE2562 and ABAYE1586)
Subsystem: Fatty acid biosynthesis      (hexadecanoic acid; c16:0)

1. HEXEACP
   Acetyl-ACP + 7 Malonyl-[acyl-carrier protein] + 13 NADPH => 7 Acyl carrier protein + 7 CO2 + Hexadecenoyl-ACP + 13 NADP+  (cytosol)
   Genes: ABAYE1514 or ABAYE1706 or ABAYE2246 or (ABAYE2992 and ABAYE3250 and ABAYE2951 and ABAYE2562 and ABAYE1586)
Subsystem: Fatty acid biosynthesis      (hexadecenoic acid; c16:1)

1. HEPACP
   7 Malonyl-[acyl-carrier protein] + 14 NADPH + Propanoyl-ACP => 7 Acyl carrier protein + 7 CO2 + Heptadecanoyl-ACP + 14 NADP+  (cytosol)
   Genes: ABAYE1514 or ABAYE1706 or ABAYE2246 or (ABAYE2992 and ABAYE3250 and ABAYE2951 and ABAYE2562 and ABAYE1586)
Subsystem: Fatty acid biosynthesis     (heptadecanoic acid; c17:0)

1. HEPEACP
   7 Malonyl-[acyl-carrier protein] + 13 NADPH + Propanoyl-ACP => 7 Acyl carrier protein + 7 CO2 + Heptadecenoyl-ACP + 13 NADP+  (cytosol)
   Genes: ABAYE1514 or ABAYE1706 or ABAYE2246 or (ABAYE2992 and ABAYE3250 and ABAYE2951 and ABAYE2562 and ABAYE1586)
Subsystem: Fatty acid biosynthesis     (heptadecenoic acid; c17:1)

1. OCTACP
   Acetyl-ACP + 8 Malonyl-[acyl-carrier protein] + 16 NADPH => 8 Acyl carrier protein + 8 CO2 + 16 NADP+ + Octanoyl acyl carrier protein  (cytosol)
   Genes: ABAYE1514 or ABAYE1706 or ABAYE2246 or (ABAYE2992 and ABAYE3250 and ABAYE2951 and ABAYE2562 and ABAYE1586)
Subsystem: Fatty acid biosynthesis      (octadecanoic acid; c18:0)

1. OCTEACP
   Acetyl-ACP + 8 Malonyl-[acyl-carrier protein] + 15 NADPH => 8 Acyl carrier protein + 8 CO2 + 15 NADP+ + Octadecenoyl-ACP  (cytosol)
   Genes: ABAYE1514 or ABAYE1706 or ABAYE2246 or (ABAYE2992 and ABAYE3250 and ABAYE2951 and ABAYE2562 and ABAYE1586)
Subsystem: Fatty acid biosynthesis      (octadecenoic acid; c18:1)

1. NONAACP
   8 Malonyl-[acyl-carrier protein] + 16 NADPH + Propanoyl-ACP => 8 Acyl carrier protein + 8 CO2 + 16 NADP+ + Nonadecanoyl-ACP  (cytosol)
   Genes: ABAYE1514 or ABAYE1706 or ABAYE2246 or (ABAYE2992 and ABAYE3250 and ABAYE2951 and ABAYE2562 and ABAYE1586)
Subsystem: Fatty acid biosynthesis     (nonadecanoic acid; c19:0)

1. NONEACP
   8 Malonyl-[acyl-carrier protein] + 15 NADPH + Propanoyl-ACP => 8 Acyl carrier protein + 8 CO2 + 15 NADP+ + Nonadecenoyl-ACP  (cytosol)
   Genes: ABAYE1514 or ABAYE1706 or ABAYE2246 or (ABAYE2992 and ABAYE3250 and ABAYE2951 and ABAYE2562 and ABAYE1586)
Subsystem: Fatty acid biosynthesis     (nonadecenoic acid; c19:1)

1. EICACP
   Acetyl-ACP + 9 Malonyl-[acyl-carrier protein] + 18 NADPH => 9 Acyl carrier protein + 9 CO2 + Eicosanoyl-ACP + 18 NADP+  (cytosol)
   Genes: ABAYE1514 or ABAYE1706 or ABAYE2246 or (ABAYE2992 and ABAYE3250 and ABAYE2951 and ABAYE2562 and ABAYE1586)
Subsystem: Fatty acid biosynthesis          (eicosanoic acid; c20:0)

1. DECACID
   ATP C10H12N5O13P3 + 5 CoA + Decanoic acid + 4 FAD + 4 NAD+ => 5 Acetyl-CoA + AMP C10H12N5O7P + 4 FADH2 + 4 NADH + Diphosphate  (cytosol)
   Genes: ABAYE3678 and ABAYE1145 and (ABAYE0436 or ABAYE1204) and (ABAYE1411 or ABAYE2460 or ABAYE3470) and (ABAYE0482 or ABAYE0915 or ABAYE2065 or ABAYE2290 or ABAYE2304 or ABAYE2311 or ABAYE2369 or ABAYE2370 or ABAYE2852 or ABAYE3186 or ABAYE3470 or ABAYE3763 or ABAYE3764) and ABAYE3097 and ABAYE3471
Subsystem: Fatty acid metabolism           (decanoic acid; c10:0)

1. DODECACID
   ATP C10H12N5O13P3 + 6 CoA + Dodecanoic acid + 5 FAD + 5 NAD+ => 6 Acetyl-CoA + AMP C10H12N5O7P + 5 FADH2 + 5 NADH + Diphosphate  (cytosol)
   Genes: ABAYE3678 and ABAYE1145 and (ABAYE0436 or ABAYE1204) and (ABAYE1411 or ABAYE2460 or ABAYE3470) and (ABAYE0482 or ABAYE0915 or ABAYE2065 or ABAYE2290 or ABAYE2304 or ABAYE2311 or ABAYE2369 or ABAYE2370 or ABAYE2852 or ABAYE3186 or ABAYE3470 or ABAYE3763 or ABAYE3764) and ABAYE3097 and ABAYE3471
Subsystem: Fatty acid metabolism           (dodecanoic acid; c12:0)

1. TETDECACID
   ATP C10H12N5O13P3 + 7 CoA + 6 FAD + 6 NAD+ + Tetradecanoic acid => 7 Acetyl-CoA + AMP C10H12N5O7P + 6 FADH2 + 6 NADH + Diphosphate  (cytosol)
   Genes: ABAYE3678 and ABAYE1145 and (ABAYE0436 or ABAYE1204) and (ABAYE1411 or ABAYE2460 or ABAYE3470) and (ABAYE0482 or ABAYE0915 or ABAYE2065 or ABAYE2290 or ABAYE2304 or ABAYE2311 or ABAYE2369 or ABAYE2370 or ABAYE2852 or ABAYE3186 or ABAYE3470 or ABAYE3763 or ABAYE3764) and ABAYE3097 and ABAYE3471
Subsystem: Fatty acid metabolism        (tetradecanoic acid; c14:0)

1. PENDECACID
   ATP C10H12N5O13P3 + 7 CoA + 6 FAD + 6 NAD+ + Pentadecanoic acid => 6 Acetyl-CoA + AMP C10H12N5O7P + 6 FADH2 + 6 NADH + Propanoyl-CoA + Diphosphate  (cytosol)
   Genes: ABAYE3678 and ABAYE1145 and (ABAYE0436 or ABAYE1204) and (ABAYE1411 or ABAYE2460 or ABAYE3470) and (ABAYE0482 or ABAYE0915 or ABAYE2065 or ABAYE2290 or ABAYE2304 or ABAYE2311 or ABAYE2369 or ABAYE2370 or ABAYE2852 or ABAYE3186 or ABAYE3470 or ABAYE3763 or ABAYE3764) and ABAYE3097 and ABAYE3471
Subsystem: Fatty acid metabolism      (pentadecanoic acid; c15:0)

1. HEXDECACID
   ATP C10H12N5O13P3 + 8 CoA + 7 FAD + Hexadecanoic acid + 7 NAD+ => 8 Acetyl-CoA + AMP C10H12N5O7P + 7 FADH2 + 7 NADH + Diphosphate  (cytosol)
   Genes: ABAYE3678 and ABAYE1145 and (ABAYE0436 or ABAYE1204) and (ABAYE1411 or ABAYE2460 or ABAYE3470) and (ABAYE0482 or ABAYE0915 or ABAYE2065 or ABAYE2290 or ABAYE2304 or ABAYE2311 or ABAYE2369 or ABAYE2370 or ABAYE2852 or ABAYE3186 or ABAYE3470 or ABAYE3763 or ABAYE3764) and ABAYE3097 and ABAYE3471
Subsystem: Fatty acid metabolism       (hexadecanoic acid; c16:0)

1. HEXEDECACID
   ATP C10H12N5O13P3 + 8 CoA + 7 FAD + Hexadecenoic acid + 7 NAD+ => 8 Acetyl-CoA + AMP C10H12N5O7P + 7 FADH2 + 7 NADH + Diphosphate  (cytosol)
   Genes: ABAYE3678 and ABAYE1145 and (ABAYE0436 or ABAYE1204) and (ABAYE1411 or ABAYE2460 or ABAYE3470) and (ABAYE0482 or ABAYE0915 or ABAYE2065 or ABAYE2290 or ABAYE2304 or ABAYE2311 or ABAYE2369 or ABAYE2370 or ABAYE2852 or ABAYE3186 or ABAYE3470 or ABAYE3763 or ABAYE3764) and ABAYE3097 and ABAYE3471
Subsystem: Fatty acid metabolism       (hexadecenoic acid; c16:1)

1. HEPDECACID
   ATP C10H12N5O13P3 + 8 CoA + 7 FAD + Heptadecanoic acid + 7 NAD+ => 7 Acetyl-CoA + AMP C10H12N5O7P + 7 FADH2 + 7 NADH + Propanoyl-CoA + Diphosphate  (cytosol)
   Genes: ABAYE3678 and ABAYE1145 and (ABAYE0436 or ABAYE1204) and (ABAYE1411 or ABAYE2460 or ABAYE3470) and (ABAYE0482 or ABAYE0915 or ABAYE2065 or ABAYE2290 or ABAYE2304 or ABAYE2311 or ABAYE2369 or ABAYE2370 or ABAYE2852 or ABAYE3186 or ABAYE3470 or ABAYE3763 or ABAYE3764) and ABAYE3097 and ABAYE3471
Subsystem: Fatty acid metabolism       (heptadecanoic acid; c17:0)

1. HEPEDECACID
   ATP C10H12N5O13P3 + 8 CoA + 7 FAD + Heptadecenoic acid + 7 NAD+ => 7 Acetyl-CoA + AMP C10H12N5O7P + 7 FADH2 + 7 NADH + Propanoyl-CoA + Diphosphate  (cytosol)
   Genes: ABAYE3678 and ABAYE1145 and (ABAYE0436 or ABAYE1204) and (ABAYE1411 or ABAYE2460 or ABAYE3470) and (ABAYE0482 or ABAYE0915 or ABAYE2065 or ABAYE2290 or ABAYE2304 or ABAYE2311 or ABAYE2369 or ABAYE2370 or ABAYE2852 or ABAYE3186 or ABAYE3470 or ABAYE3763 or ABAYE3764) and ABAYE3097 and ABAYE3471
Subsystem: Fatty acid metabolism       (heptadecenoic acid; c17:1)

1. OCTDECACID
   ATP C10H12N5O13P3 + 9 CoA + 8 FAD + 8 NAD+ + Octadecanoic acid => 9 Acetyl-CoA + AMP C10H12N5O7P + 8 FADH2 + 8 NADH + Diphosphate  (cytosol)
   Genes: ABAYE3678 and ABAYE1145 and (ABAYE0436 or ABAYE1204) and (ABAYE1411 or ABAYE2460 or ABAYE3470) and (ABAYE0482 or ABAYE0915 or ABAYE2065 or ABAYE2290 or ABAYE2304 or ABAYE2311 or ABAYE2369 or ABAYE2370 or ABAYE2852 or ABAYE3186 or ABAYE3470 or ABAYE3763 or ABAYE3764) and ABAYE3097 and ABAYE3471
Subsystem: Fatty acid metabolism        (octadecanoic acid; c18:0)

1. OCTEDECACID
   ATP C10H12N5O13P3 + 9 CoA + 8 FAD + 8 NAD+ + Octadecenoic acid => 9 Acetyl-CoA + AMP C10H12N5O7P + 8 FADH2 + 8 NADH + Diphosphate  (cytosol)
   Genes: ABAYE3678 and ABAYE1145 and (ABAYE0436 or ABAYE1204) and (ABAYE1411 or ABAYE2460 or ABAYE3470) and (ABAYE0482 or ABAYE0915 or ABAYE2065 or ABAYE2290 or ABAYE2304 or ABAYE2311 or ABAYE2369 or ABAYE2370 or ABAYE2852 or ABAYE3186 or ABAYE3470 or ABAYE3763 or ABAYE3764) and ABAYE3097 and ABAYE3471
Subsystem: Fatty acid metabolism        (octadecenoic acid; c18:1)

1. Ammonia reversible transport
   Ammonium [extracellular space] <=> Ammonium [cytosol]
   Genes: ABAYE0735 or ABAYE3548
2. H2O transport via diffusion
   H2O [extracellular space] <=> H2O [cytosol]
Subsystem: Transport, Extracellular